102611.3 (emmamglass/Bacterial_Pathogens_GENRE_Database): Arginine and proline metabolism
Organism: Helicobacter pylori J166
18 reactions and 14 genes.
The model file names no subsystems; reactions are grouped by the subsystem or pathway that their identifiers have in BiGG, VMH, KEGG or MetaCyc, so a group may be only a fragment of its pathway.
Identifiers like hpl:HPB8_1268 are KEGG genes, often of other species, which seem to stand in for this genome's matching genes.

1. 4-Guanidinobutanamide amidohydrolase, EC 3.5.1.4
   4-Guanidinobutanamide + H2O → 4-Guanidinobutanoate + NH3  (cytosol)
   Genes: hpl:HPB8_1268

2. Proline Racemase, EC 5.1.1.4
   L-Proline → D-Proline  (cytosol)
   Genes: hdi:HDIA_0807

3. L-proline:(acceptor) oxidoreductase, EC 1.5.99.8
   L-Proline + A ⇌ 1-Pyrroline-5-carboxylate + AH2  (cytosol)
   Genes: hpl:HPB8_1512

4. 1-pyrroline-5-carboxylate reductase, EC 1.5.1.2
   NADP + L-Proline ⇌ NADPH + 2 H+ + 1-Pyrroline-5-carboxylate  (cytosol)
   Genes: hpe:HPELS_06005

5. 1-pyrroline-5-carboxylate reductase, EC 1.5.1.2
   NAD + L-Proline ⇌ NADH + 2 H+ + 1-Pyrroline-5-carboxylate  (cytosol)
   Genes: hpe:HPELS_06005

6. L-Glutamate 5-semialdehyde:NAD+ oxidoreductase, EC 1.2.1.88, 1.5.1.12
   L-Glutamate5-semialdehyde + H2O + NAD ⇌ NADH + L-Glutamate + 2 H+  (cytosol)
   Genes: hpl:HPB8_1512

7. L-erythro-4-Hydroxyglutamate:2-oxoglutarate aminotransferase, EC 2.6.1.1, 2.6.1.23
   2-Oxoglutarate + (2S,4R)-2-amino-4-hydroxypentanedioate ⇌ (2R)-2-hydroxy-4-oxopentanedioate + L-Glutamate  (cytosol)
   Genes: hpl:HPB8_876

8. L-erythro-4-Hydroxyglutamate:NAD+ oxidoreductase, EC 1.5.1.12, 1.5.99.8
   4-Hydroxy-L-glutamate + NADH + 2 H+ ⇌ L-4-Hydroxyglutamatesemialdehyde + H2O + NAD  (cytosol)
   Genes: hpl:HPB8_1512

9. carboxyspermidine carboxy-lyase (spermidine-forming), EC 4.1.1.-, 4.1.1.96
   (2S)-2-amino-5-[(3-aminopropyl)amino]pentanoate + H+ → CO2 + Spermidine  (cytosol)
   Genes: hca:HPPC18_00090

10. carboxynorspermidine carboxy-lyase (norspermidine-forming), EC 4.1.1.-, 4.1.1.96
   (2S)-2-amino-4-[(3-aminopropyl)amino]butanoate + H+ → Bis(3-aminopropyl)amine + CO2  (cytosol)
   Genes: hca:HPPC18_00090

11. ARGINASE-RXN, EC 3.5.3.1
   H2O + L-Arginine ⇌ Ornithine + Urea  (cytosol)
   Genes: hpl:HPB8_1701

12. HPROa, EC 1.5.1.2
   trans-4-Hydroxy-L-proline + NAD ⇌ NADH + 2 H+ + 3-Hydroxy-L-1-pyrroline-5-carboxylate  (cytosol)
   Genes: hpe:HPELS_06005

13. L-hydroxyproline dehydrogenase (NADP), EC 1.5.1.2
   NADP + trans-4-Hydroxy-L-proline ⇌ NADPH + 2 H+ + 3-Hydroxy-L-1-pyrroline-5-carboxylate  (cytosol)
   Genes: hpe:HPELS_06005

14. ARGDC, EC 4.1.1.19
   L-Arginine + H+ ⇌ CO2 + Agmatine  (cytosol)
   Genes: hpl:HPB8_472

15. AGMATINE-DEIMINASE-RXN, EC 3.5.3.12
   Agmatine + H2O → N-Carbamoylputrescine + NH3  (cytosol)
   Genes: hpl:HPB8_1576 or hpl:HPB8_1522

16. N-Carbamoylputrescine amidohydrolase, EC 3.5.1.53
   N-Carbamoylputrescine + H2O + 2 H+ → Putrescine + CO2 + NH3  (cytosol)
   Genes: hpl:HPB8_964

17. Creatinine iminohydrolase, EC 3.5.4.1, 3.5.4.21
   Creatinine + H2O + H+ ⇌ N-Methylhydantoin + NH3  (cytosol)
   Genes: loki:Lokiarch_40350

18. N-Methylimidazolidine-2,4-dione amidohydrolase (ATP-hydrolysing), EC 3.5.2.14
   N-Methylhydantoin + 2 H2O + ATP → N-Carbamoylsarcosine + ADP + Phosphate + 2 H+  (cytosol)
   Genes: bts:Btus_1120 or hpa:HPAG1_0680

Genes: hpl:HPB8_1576, hpl:HPB8_1522, bts:Btus_1120, hpa:HPAG1_0680, hpl:HPB8_1268, hpl:HPB8_964, hdi:HDIA_0807, hpl:HPB8_1512, hpl:HPB8_876, hca:HPPC18_00090, hpl:HPB8_1701, hpe:HPELS_06005, hpl:HPB8_472, loki:Lokiarch_40350